BOFsensitivity_Pt (jdtibochab/sensitivityAnalysis): Cofactor biosynthesis: Thiamine (B1)
Organism: Phaeodactylum tricornutum CCAP 1055/1
16 reactions and 12 genes.

- S-Adenosyl-L-methionine + 5-amino-1-(5-phospho-D-ribosyl)imidazole -> 2 H+ + Formate + 4-Amino-2-methyl-5-phosphomethylpyrimidine + 5'-Deoxyadenosine + L-Methionine + Carbon monoxide in the chloroplast. 4-amino-2-methyl-5-phosphomethylpyrimidine synthetase, encoded by PHATRDRAFT_38085.
- ATP + 4-Amino-2-methyl-5-phosphomethylpyrimidine -> ADP + 2-Methyl-4-amino-5-hydroxymethylpyrimidine diphosphate in the chloroplast. Phosphomethylpyrimidine kinase (EC 2.7.4.7), encoded by PHATRDRAFT_47293.
- 2 H+ + 2-Methyl-4-amino-5-hydroxymethylpyrimidine diphosphate + 4-Methyl-5-[2-(phosphonooxy)ethyl]-1,3-thiazole-2-carboxylate -> Diphosphate + CO2 + Thiamin monophosphate in the chloroplast. Thiamine-phosphate diphosphorylase (EC 2.5.1.3), encoded by PHATRDRAFT_47293.
- H2O + Thiamin monophosphate -> Phosphate + Thiamin in the chloroplast. Thiamine-phosphate phosphohydrolase, encoded by PHATRDRAFT_12331.
- O2 + Glycine -> Hydrogen peroxide + Iminoglycine in the chloroplast. Glycine oxidase (ThiO), encoded by PHATRDRAFT_31544.
- H2O + Iminoglycine -> Ammonium + Glyoxylate in the chloroplast. Glycine oxidase, encoded by PHATRDRAFT_31544.
- 1-deoxy-D-xylulose 5-phosphate + Thiamine biosynthesis intermediate 5 + Iminoglycine -> H+ + 2 H2O + Thiamine biosynthesis intermediate 1 + 2-[(2R,5Z)-2-Carboxy-4-methylthiazol-5(2H)-ylidene]ethyl phosphate in the chloroplast. 1-deoxy-D-xylulose 5-phosphate:thiol sulfurtransferase (ThiG), encoded by YP_874486_AT1.
- 2-[(2R,5Z)-2-Carboxy-4-methylthiazol-5(2H)-ylidene]ethyl phosphate -> 4-Methyl-5-[2-(phosphonooxy)ethyl]-1,3-thiazole-2-carboxylate in the chloroplast. Thiazole tautomerase (TenI), encoded by PHATRDRAFT_35691.
- H+ + ATP + Thiamine biosynthesis intermediate 1 -> Diphosphate + Thiamine biosynthesis intermediate 4 in the chloroplast. ThiS adenylyltransferase sulfur carrier protein, encoded by PHATRDRAFT_20318 and YP_874448_AT1.
- Nicotinamide adenine dinucleotide phosphate - reduced + IscS with bound sulfur + Thiamine biosynthesis intermediate 4 -> Nicotinamide adenine dinucleotide phosphate + AMP + Thiamine biosynthesis intermediate 2 + Thiamine biosynthesis intermediate 5 in the chloroplast. Thiamine biosynthesis protein ThiI, no gene assigned.
- L-Cysteine + Thiamine biosynthesis intermediate 2 -> H+ + L-Alanine + IscS with bound sulfur in the chloroplast. Cysteine desulfurase (EC 4.4.1.1, 4.4.1.28, 4.4.1.8), encoded by PHATRDRAFT_38946.
- ATP + Thiamin -> H+ + AMP + Thiamine diphosphate in the cytosol. Thiamine diphosphokinase (EC 2.7.6.2), encoded by PHATRDRAFT_5423.
- ATP + Thiamine diphosphate -> ADP + Thiamin triphosphate in the cytosol. Thiamine diphosphate kinase (EC 2.7.4.15, 2.7.6.2), encoded by PHATRDRAFT_5423.
- H2O + Thiamin triphosphate -> H+ + Phosphate + Thiamine diphosphate in the chloroplast. Thiamine-triphosphatase, encoded by PHATRDRAFT_37234.
- H2O + 4-Amino-5-aminomethyl-2-methylpyrimidine -> Ammonium + 4-Amino-5-hydroxymethyl-2-methylpyrimidine in the cytosol. Aminopyrimidine aminohydrolase, encoded by PHATRDRAFT_34896.
- ATP + 4-Amino-5-hydroxymethyl-2-methylpyrimidine -> H+ + ADP + 4-Amino-2-methyl-5-phosphomethylpyrimidine in the chloroplast. Thiaminase, encoded by PHATRDRAFT_47293.

Genes: PHATRDRAFT_38085, PHATRDRAFT_47293, PHATRDRAFT_38946, PHATRDRAFT_20318, YP_874448_AT1, PHATRDRAFT_31544, YP_874486_AT1, PHATRDRAFT_35691, PHATRDRAFT_12331, PHATRDRAFT_5423, PHATRDRAFT_37234, PHATRDRAFT_34896